D-Glutamine and D-glutamate metabolism in an organism or community that the file does not name
Subsystem of TBepi2754 (joshamilton/Hamilton_acI_2017), a genome-scale metabolic model of an organism or community that the file does not name. It holds 3 reactions and 3 genes.
The model file names no subsystems; reactions are grouped by the subsystem or pathway that their identifiers have in BiGG, VMH, KEGG or MetaCyc, so a group may be only a fragment of its pathway.

1. L-Glutamate racemase (rxn00193_c), EC 5.1.1.3
   L-Glutamate ⇌ D-Glutamate  (cytosol)
   Genes: TBepi2754_CDS_2153

2. UDP-N-acetylmuramoyl-L-alanine:D-glutamate ligase(ADP-forming) (rxn02008_c), EC 6.3.2.9
   D-Glutamate + UDP-N-acetylmuramoyl-L-alanine → UDP-N-acetylmuramoyl-L-alanyl-D-glutamate  (cytosol)
   Genes: TBepi2754_CDS_2010

3. UDP-N-acetylmuramate:L-alanine ligase (ADP-forming) (rxn02286_c), EC 6.3.2.8
   L-Alanine + UDP-MurNAc → UDP-N-acetylmuramoyl-L-alanine  (cytosol)
   Genes: TBepi2754_CDS_2007

Genes: TBepi2754_CDS_2153, TBepi2754_CDS_2007, TBepi2754_CDS_2010